Energy Metabolism in an organism or community that the file does not name
Subsystem of SRR9205575.asm1 (Gibbons-Lab/2021_microbiome_course_data), a genome-scale metabolic model of an organism or community that the file does not name. It holds 4 reactions and 3 genes.
The model file names no subsystems; reactions are grouped by the subsystem or pathway that their identifiers have in BiGG, VMH, KEGG or MetaCyc, so a group may be only a fragment of its pathway.

1. Cytochrome-c oxidase (2 protons translocated) periplasm (CYOO2pp), EC 1.9.3.1
   2 Ferrocytochrome C [cytosol] + 4 H+ [cytosol] + 0.5 O2 [cytosol] -> 2 Ferricytochrome c [cytosol] + H2O [cytosol] + 2 H+ [periplasm]
   MetaNetX MNXR138189

2. Cytochrome b Cytochrome c electron transfer (CYTBCYTC)
   Ferricytochrome c + Ferrocytochrome c C42H53FeN8O6S2 <-> Ferricytochrome b + Ferrocytochrome C  (cytosol)
   Genes: k141_30_50
   MetaNetX MNXR138199

3. Cytochrome b Menaquinone oxidoreductase (CYTBMQOR2pp)
   2 Ferricytochrome b [cytosol] + Menaquinol 8 [cytosol] -> 2 Ferrocytochrome c C42H53FeN8O6S2 [cytosol] + 2 H+ [periplasm] + Menaquinone 8 [cytosol]
   MetaNetX MNXR97034

4. Menaquinone:FAD oxidoreductase (FADMQOR)
   Flavin adenine dinucleotide reduced + Menaquinone 8 -> Flavin adenine dinucleotide oxidized + Menaquinol 8  (cytosol)
   Genes: k141_69_18 or (k141_69_18 and k141_69_19)
   MetaNetX MNXR99213

Genes: k141_30_50, k141_69_18, k141_69_19